Glutathione metabolism in Chlamydia trachomatis F/SW4
Subsystem of Path2Models BMID000000142447, a genome-scale metabolic model of Chlamydia trachomatis F/SW4. It holds 4 reactions and 5 genes.
The model assigns no subsystems; reactions are grouped by the KEGG pathway of their KEGG reaction, so a group may be only a fragment of its pathway. Arrows are two-way because the pipeline did not curate directions.

1. 6-phospho-D-gluconate:NADP+ 2-oxidoreductase (decarboxylating) (MNXR2793_i), EC 1.1.1.-, 1.1.1.44
   CO(2) + D-ribulose 5-phosphate(2-) + NADPH ⇌ 6-phosphonatooxy-D-gluconate + NADP(+)  (intracellular)
   Genes: FSW4_0641 or MetaCyc_GJU4_67_MONOMER

2. D-glucose-6-phosphate:NADP+ 1-oxidoreductase (MNXR2456_i), EC 1.1.1.49
   H(+) + 6-O-phosphono-D-glucono-1,5-lactone + NADPH ⇌ NADP(+) + beta-D-glucose 6-phosphate(2-)  (intracellular)
   Genes: FSW4_1861 or MetaCyc_GJU4_194_MONOMER

3. L-cysteinylglycine dipeptidase (MNXR718_i), EC 3.4.11.1, 3.4.11.2, 3.4.11.23, 3.4.13.-, 3.4.13.18, 3.4.13.3
   H2O + L-cysteinylglycine ⇌ glycine + L-cysteine zwitterion  (intracellular)
   Genes: FSW4_0461

4. R04951 (MNXR15854_i), EC 3.4.11.1, 3.4.11.2, 3.4.11.23, 3.4.13.-
   H2O + R-S-Cysteinylglycine ⇌ S-alkyl-L-cysteine + glycine  (intracellular)
   Genes: FSW4_0461